One subsystem of bin16.mdl (vicru93/Community-scale-metabolic-modelling-in-AD), a genome-scale metabolic model of an organism or community that the file does not name: 3 reactions and 8 genes.
The model file names no subsystems; reactions are grouped by the subsystem or pathway that their identifiers have in BiGG, VMH, KEGG or MetaCyc, so a group may be only a fragment of its pathway.

- ATP + L-Alanine + UDP-MurNAc -> ADP + Phosphate + H+ + UDP-N-acetylmuramoyl-L-alanine in the cytosol. UDP-N-acetylmuramate:L-alanine ligase (ADP-forming) (EC 6.3.2.8), encoded by bin16_IDBA_re-assembly_contigs.fa_assembly.RAST.CDS.492 and bin16_IDBA_re-assembly_contigs.fa_assembly.RAST.CDS.996 and bin16_IDBA_re-assembly_contigs.fa_assembly.RAST.CDS.492_mRNA and bin16_IDBA_re-assembly_contigs.fa_assembly.RAST.CDS.996_mRNA. Rhea 23373, 23375; KEGG R03193; MetaNetX MNXR138901, MNXR141984.
- ATP + D-Glutamate + UDP-N-acetylmuramoyl-L-alanine -> ADP + Phosphate + H+ + UDP-N-acetylmuramoyl-L-alanyl-D-glutamate in the cytosol. UDP-N-acetylmuramoyl-L-alanine:D-glutamate ligase(ADP-forming) (EC 6.3.2.9), encoded by bin16_IDBA_re-assembly_contigs.fa_assembly.RAST.CDS.993_mRNA and bin16_IDBA_re-assembly_contigs.fa_assembly.RAST.CDS.993. Rhea 16430, 16432; KEGG R02783; MetaNetX MNXR105038, MNXR138900.
- L-Glutamate <-> D-Glutamate in the cytosol. glutamate racemase (EC 5.1.1.3), encoded by bin16_IDBA_re-assembly_contigs.fa_assembly.RAST.CDS.8_mRNA and bin16_IDBA_re-assembly_contigs.fa_assembly.RAST.CDS.8. Rhea 12816; KEGG R00260; MetaNetX MNXR100288.

Genes: bin16_IDBA_re-assembly_contigs.fa_assembly.RAST.CDS.492, bin16_IDBA_re-assembly_contigs.fa_assembly.RAST.CDS.996, bin16_IDBA_re-assembly_contigs.fa_assembly.RAST.CDS.492_mRNA, bin16_IDBA_re-assembly_contigs.fa_assembly.RAST.CDS.996_mRNA, bin16_IDBA_re-assembly_contigs.fa_assembly.RAST.CDS.993_mRNA, bin16_IDBA_re-assembly_contigs.fa_assembly.RAST.CDS.993, bin16_IDBA_re-assembly_contigs.fa_assembly.RAST.CDS.8_mRNA, bin16_IDBA_re-assembly_contigs.fa_assembly.RAST.CDS.8

Subsystem: D-Glutamine and D-glutamate metabolism